Starch and sucrose metabolism in an organism or community that the file does not name
Subsystem of SRR9206104.asm1 (Gibbons-Lab/2021_microbiome_course_data), a genome-scale metabolic model of an organism or community that the file does not name. It holds 5 reactions and 6 genes.
The model file names no subsystems; reactions are grouped by the subsystem or pathway that their identifiers have in BiGG, VMH, KEGG or MetaCyc, so a group may be only a fragment of its pathway.

1. Beta-glucosidase (BGLA), EC 3.2.1.21, 3.2.1.74
   Cellobiose + H2O <=> 2 D-Glucose  (cytosol)
   Genes: k141_540_58 or k141_805_93
   KEGG R00306, R06104; MetaNetX MNXR96241

2. Maltose 6  phosphate glucosidase (MAL6PG), EC 3.2.1.122
   H2O + Maltose 6'-phosphate <=> D-Glucose 6-phosphate + D-Glucose  (cytosol)
   Rhea 20421, 20422; KEGG R00838, R06115; MetaNetX MNXR101336

3. Beta-glucoside kinase (BGLK)
   ATP + Cellobiose + H2O => ADP + D-Glucose 6-phosphate + D-Glucose + H+  (cytosol)
   Genes: k141_603_79
   MetaNetX MNXR96243

4. Alpha glucosidase (MALT), EC 3.2.1.20
   H2O + Maltose => 2 D-Glucose  (cytosol)
   Genes: k141_850_131 or k141_850_46
   KEGG R00028; MetaNetX MNXR101350

5. Maltose phosphorylase (MPL), EC 2.4.1.8
   Maltose + Phosphate => Beta D Glucose 1 phosphate + D-Glucose  (cytosol)
   Genes: k141_850_32
   Rhea 21116, 21117; KEGG R01555, R06040; MetaNetX MNXR101717

Genes: k141_540_58, k141_805_93, k141_603_79, k141_850_131, k141_850_46, k141_850_32